One subsystem of AGORA2 Bacillus mycoides VDM019, a genome-scale metabolic model of Bacillus mycoides VDM019, version 2.01: 18 reactions and 21 genes.

1. 1-deoxy-D-xylulose 5-phosphate synthase, EC 4.1.3.37
   Glyceraldehyde 3-phosphate + proton + Pyruvate -> Carbon dioxide + 1-deoxy-D-xylulose 5-phosphate  (cytosol)
   Genes: 1053246.3.4078.peg

2. 1-deoxy-D-xylulose reductoisomerase, reversible, EC 1.1.1.267
   1-deoxy-D-xylulose 5-phosphate + proton + Nicotinamide adenine dinucleotide phosphate - reduced <-> 2-C-methyl-D-erythritol 4-phosphate + Nicotinamide adenine dinucleotide phosphate  (cytosol)
   Genes: (IKK_RS15300 or IKK_RS17785) or (WP_002014005.1 or WP_002014547.1)

3. 2-C-methyl-D-erythritol 4-phosphate cytidylyltransferase, EC 2.7.7.60
   2-C-methyl-D-erythritol 4-phosphate + CTP + proton -> 4-(cytidine 5-diphospho)-2-C-methyl-D-erythritol + Diphosphate  (cytosol)
   Genes: IKK_RS00045 or WP_002009811.1

4. 4-(cytidine 5-diphospho)-2-C-methyl-D-erythritol kinase, EC 2.7.1.148
   4-(cytidine 5-diphospho)-2-C-methyl-D-erythritol + ATP -> 2-phospho-4-(cytidine 5-diphospho)-2-C-methyl-D-erythritol + ADP + proton  (cytosol)
   Genes: IKK_RS23290

5. 2-C-methyl-D-erythritol 2,4-cyclodiphosphate synthase, EC 4.6.1.12
   2-phospho-4-(cytidine 5-diphospho)-2-C-methyl-D-erythritol -> 2-C-methyl-D-erythritol 2,4-cyclodiphosphate + CMP  (cytosol)
   Genes: WP_000488385.1 or IKK_RS00050

6. 2C-methyl-D-erythritol 2,4 cyclodiphosphate dehydratase, EC 1.17.7.1
   2-C-methyl-D-erythritol 2,4-cyclodiphosphate + Nicotinamide adenine dinucleotide - reduced -> 1-hydroxy-2-methyl-2-(E)-butenyl 4-diphosphate + Water + Nicotinamide adenine dinucleotide  (cytosol)
   Genes: IKK_RS20095

7. 1-hydroxy-2-methyl-2-(E)-butenyl 4-diphosphate reductase (dmpp), EC 1.17.1.2
   1-hydroxy-2-methyl-2-(E)-butenyl 4-diphosphate + proton + Nicotinamide adenine dinucleotide - reduced -> Dimethylallyl diphosphate + Water + Nicotinamide adenine dinucleotide  (cytosol)
   Genes: IKK_RS20140 or WP_002067184.1

8. 4-hydroxy-3-methylbut-2-enyl diphosphate reductase (NADP), reversible, EC 1.17.1.2
   1-hydroxy-2-methyl-2-(E)-butenyl 4-diphosphate + proton + Nicotinamide adenine dinucleotide phosphate - reduced <-> Dimethylallyl diphosphate + Water + Nicotinamide adenine dinucleotide phosphate  (cytosol)
   Genes: IKK_RS20140 or WP_002067184.1

9. dimethylallyl-diphosphate:leachianone-G 2-dimethylallyltransferase
   Dimethylallyl diphosphate + Leachianone G <-> Diphosphate + Sophoraflavanone G  (cytosol)
   Genes: IKK_RS16945

10. dimethylallyl-diphosphate:naringenin 8-dimethylallyltransferase
   Dimethylallyl diphosphate + Naringenin <-> Flavaprenin + Diphosphate  (cytosol)
   Genes: IKK_RS22940 or IKK_RS14115 or WP_002084661.1

11. 1-hydroxy-2-methyl-2-(E)-butenyl 4-diphosphate reductase (ipdp), EC 1.17.1.2
   1-hydroxy-2-methyl-2-(E)-butenyl 4-diphosphate + proton + Nicotinamide adenine dinucleotide - reduced -> Water + Isopentenyl diphosphate + Nicotinamide adenine dinucleotide  (cytosol)
   Genes: WP_002067184.1 or IKK_RS20140

12. geranylgeranyltranstransferase, EC 2.5.1.81
   2-trans,6-trans,10-trans-geranylgeranyl diphosphate(3-) + Isopentenyl diphosphate -> all-trans-Pentaprenyl diphosphate + Diphosphate  (cytosol)
   Genes: (IKK_RS06855 or WP_002011823.1) or IKK_RS06845

13. trans-pentaprenyltranstransferase, EC 2.5.1.90
   Isopentenyl diphosphate + all-trans-Pentaprenyl diphosphate -> all-trans-Hexaprenyl diphosphate + Diphosphate  (cytosol)
   Genes: (WP_002011823.1 or IKK_RS06855) or IKK_RS06845

14. trans-hexaprenyltranstransferase, EC 2.5.1.30
   all-trans-Hexaprenyl diphosphate + Isopentenyl diphosphate -> all-trans-Heptaprenyl diphosphate + Diphosphate  (cytosol)
   Genes: IKK_RS06845 and (IKK_RS06855 or WP_002011823.1)

15. all-trans-Heptaprenyltransferase, EC 2.5.1.90
   all-trans-Heptaprenyl diphosphate + Isopentenyl diphosphate -> all-trans-Octaprenyl diphosphate + Diphosphate  (cytosol)

16. prenyl transferase, EC 2.5.1.30
   Farnesyl diphosphate + 4 Isopentenyl diphosphate -> all-trans-Heptaprenyl diphosphate + 4 Diphosphate  (cytosol)

17. isopentenyl-diphosphateNAD(P)+ oxidoreductase, EC 1.17.1.2
   1-hydroxy-2-methyl-2-(E)-butenyl 4-diphosphate + proton + Nicotinamide adenine dinucleotide phosphate - reduced -> Water + Isopentenyl diphosphate + Nicotinamide adenine dinucleotide phosphate  (cytosol)
   Genes: IKK_RS20140 or WP_002067184.1

18. S-prenyl-L-cysteine:oxygen oxidoreductase
   Water + O2 + Prenyl-L-cysteine -> L-cysteine + Hydrogen peroxide + Prenal  (cytosol)
   Genes: WP_002126778.1

Genes: IKK_RS23290, IKK_RS20140, WP_002067184.1, IKK_RS15300, IKK_RS17785, WP_002014005.1, WP_002014547.1, 1053246.3.4078.peg, IKK_RS06855, WP_002011823.1, IKK_RS06845, IKK_RS16945, IKK_RS20095, WP_000488385.1, IKK_RS00050, IKK_RS00045, WP_002009811.1, IKK_RS22940, IKK_RS14115, WP_002084661.1, WP_002126778.1

Subsystem: Terpenoid backbone biosynthesis